# Fatty acid degradation - Rhodococcus sp. M8-50
KEGG pathway rhos00071
Organism: Rhodococcus sp. M8-50 (Prokaryotes > Bacteria > Actinomycetota > Rhodococcus)
Genes are placed on KEGG's reference pathway by orthology. The organism may not use every step.
Only part of this genome's gene assignments is listed here.
Class: Metabolism > Lipid metabolism

beta-Oxidation (module M00087, complete in this genome):
1. Palmitoyl-CoA => trans-Hexadec-2-enoyl-CoA. Palmitoyl-CoA + FAD <=> trans-Hexadec-2-enoyl-CoA + FADH2 (R01279, EC 1.3.8.7). Catalysed by acyl-CoA dehydrogenase: QWW67_12990, QWW67_14265, QWW67_24785.
2. trans-Hexadec-2-enoyl-CoA <=> (S)-3-Hydroxyhexadecanoyl-CoA. (S)-3-Hydroxyhexadecanoyl-CoA <=> trans-Hexadec-2-enoyl-CoA + H2O (R04738, EC 4.2.1.17). Catalysed by enoyl-CoA hydratase: QWW67_06280; 3-hydroxyacyl-CoA dehydrogenase / enoyl-CoA hydratase / 3-hydroxybutyryl-CoA epimerase: QWW67_19590.
3. (S)-3-Hydroxyhexadecanoyl-CoA <=> 3-Oxopalmitoyl-CoA. (S)-3-Hydroxyhexadecanoyl-CoA + NAD+ <=> 3-Oxopalmitoyl-CoA + NADH + H+ (R04737, EC 1.1.1.35). Catalysed by 3-hydroxyacyl-CoA dehydrogenase / enoyl-CoA hydratase / 3-hydroxybutyryl-CoA epimerase: QWW67_19590.
4. 3-Oxopalmitoyl-CoA <=> Tetradecanoyl-CoA + Acetyl-CoA. Tetradecanoyl-CoA + Acetyl-CoA <=> CoA + 3-Oxopalmitoyl-CoA (R03991, EC 2.3.1.16). Catalysed by acetyl-CoA acyltransferase: QWW67_21385.
5. Tetradecanoyl-CoA => trans-Tetradec-2-enoyl-CoA. Tetradecanoyl-CoA + FAD <=> trans-Tetradec-2-enoyl-CoA + FADH2 (R03990, EC 1.3.8.7). Catalysed by acyl-CoA dehydrogenase: QWW67_12990, QWW67_14265, QWW67_24785.
6. trans-Tetradec-2-enoyl-CoA <=> (S)-3-Hydroxytetradecanoyl-CoA. (S)-3-Hydroxytetradecanoyl-CoA <=> trans-Tetradec-2-enoyl-CoA + H2O (R04740, EC 4.2.1.17). Catalysed by enoyl-CoA hydratase: QWW67_06280; 3-hydroxyacyl-CoA dehydrogenase / enoyl-CoA hydratase / 3-hydroxybutyryl-CoA epimerase: QWW67_19590.
7. (S)-3-Hydroxytetradecanoyl-CoA <=> 3-Oxotetradecanoyl-CoA. (S)-3-Hydroxytetradecanoyl-CoA + NAD+ <=> 3-Oxotetradecanoyl-CoA + NADH (R04739, EC 1.1.1.35). Catalysed by 3-hydroxyacyl-CoA dehydrogenase / enoyl-CoA hydratase / 3-hydroxybutyryl-CoA epimerase: QWW67_19590.
8. 3-Oxotetradecanoyl-CoA <=> Lauroyl-CoA + Acetyl-CoA. Lauroyl-CoA + Acetyl-CoA <=> CoA + 3-Oxotetradecanoyl-CoA (R03858, EC 2.3.1.16). Catalysed by acetyl-CoA acyltransferase: QWW67_21385.
9. Lauroyl-CoA => 2-trans-Dodecenoyl-CoA. Lauroyl-CoA + FAD <=> 2-trans-Dodecenoyl-CoA + FADH2 (R03857, EC 1.3.8.7). Catalysed by acyl-CoA dehydrogenase: QWW67_12990, QWW67_14265, QWW67_24785.
10. 2-trans-Dodecenoyl-CoA <=> (S)-3-Hydroxydodecanoyl-CoA. (S)-3-Hydroxydodecanoyl-CoA <=> 2-trans-Dodecenoyl-CoA + H2O (R04170, EC 4.2.1.17). Catalysed by enoyl-CoA hydratase: QWW67_06280; 3-hydroxyacyl-CoA dehydrogenase / enoyl-CoA hydratase / 3-hydroxybutyryl-CoA epimerase: QWW67_19590.
11. (S)-3-Hydroxydodecanoyl-CoA <=> 3-Oxododecanoyl-CoA. (S)-3-Hydroxydodecanoyl-CoA + NAD+ <=> 3-Oxododecanoyl-CoA + NADH + H+ (R04741, EC 1.1.1.35). Catalysed by 3-hydroxyacyl-CoA dehydrogenase / enoyl-CoA hydratase / 3-hydroxybutyryl-CoA epimerase: QWW67_19590.
12. 3-Oxododecanoyl-CoA <=> Decanoyl-CoA + Acetyl-CoA. Decanoyl-CoA + Acetyl-CoA <=> CoA + 3-Oxododecanoyl-CoA (R04742, EC 2.3.1.16). Catalysed by acetyl-CoA acyltransferase: QWW67_21385.
13. Decanoyl-CoA => trans-Dec-2-enoyl-CoA. Decanoyl-CoA + FAD <=> trans-Dec-2-enoyl-CoA + FADH2 (R04754, EC 1.3.8.7). Catalysed by acyl-CoA dehydrogenase: QWW67_12990, QWW67_14265, QWW67_24785.
14. trans-Dec-2-enoyl-CoA <=> (S)-Hydroxydecanoyl-CoA. (S)-Hydroxydecanoyl-CoA <=> trans-Dec-2-enoyl-CoA + H2O (R04744, EC 4.2.1.17). Catalysed by enoyl-CoA hydratase: QWW67_06280; 3-hydroxyacyl-CoA dehydrogenase / enoyl-CoA hydratase / 3-hydroxybutyryl-CoA epimerase: QWW67_19590.
15. (S)-Hydroxydecanoyl-CoA <=> 3-Oxodecanoyl-CoA. Reaction R04743.
16. 3-Oxodecanoyl-CoA <=> Octanoyl-CoA + Acetyl-CoA. Octanoyl-CoA + Acetyl-CoA <=> CoA + 3-Oxodecanoyl-CoA (R03778, EC 2.3.1.16). Catalysed by acetyl-CoA acyltransferase: QWW67_21385.
17. Octanoyl-CoA => trans-Oct-2-enoyl-CoA. Octanoyl-CoA + FAD <=> trans-Oct-2-enoyl-CoA + FADH2 (R03777, EC 1.3.8.7). Catalysed by acyl-CoA dehydrogenase: QWW67_12990, QWW67_14265, QWW67_24785.
18. trans-Oct-2-enoyl-CoA <=> (S)-3-Hydroxyoctanoyl-CoA. (S)-3-Hydroxyoctanoyl-CoA <=> trans-Oct-2-enoyl-CoA + H2O (R04746, EC 4.2.1.17). Catalysed by enoyl-CoA hydratase: QWW67_06280; 3-hydroxyacyl-CoA dehydrogenase / enoyl-CoA hydratase / 3-hydroxybutyryl-CoA epimerase: QWW67_19590.
19. (S)-3-Hydroxyoctanoyl-CoA <=> 3-Oxooctanoyl-CoA. (S)-3-Hydroxyoctanoyl-CoA + NAD+ <=> 3-Oxooctanoyl-CoA + NADH + H+ (R04745, EC 1.1.1.35). Catalysed by 3-hydroxyacyl-CoA dehydrogenase / enoyl-CoA hydratase / 3-hydroxybutyryl-CoA epimerase: QWW67_19590.
20. 3-Oxooctanoyl-CoA <=> Hexanoyl-CoA + Acetyl-CoA. Hexanoyl-CoA + Acetyl-CoA <=> CoA + 3-Oxooctanoyl-CoA (R04747, EC 2.3.1.16). Catalysed by acetyl-CoA acyltransferase: QWW67_21385.
21. Hexanoyl-CoA => trans-Hex-2-enoyl-CoA. Hexanoyl-CoA + FAD <=> trans-Hex-2-enoyl-CoA + FADH2 (R04751, EC 1.3.8.7). Catalysed by acyl-CoA dehydrogenase: QWW67_12990, QWW67_14265, QWW67_24785.
22. trans-Hex-2-enoyl-CoA <=> (S)-Hydroxyhexanoyl-CoA. (S)-Hydroxyhexanoyl-CoA <=> trans-Hex-2-enoyl-CoA + H2O (R04749, EC 4.2.1.17). Catalysed by enoyl-CoA hydratase: QWW67_06280; 3-hydroxyacyl-CoA dehydrogenase / enoyl-CoA hydratase / 3-hydroxybutyryl-CoA epimerase: QWW67_19590.
23. (S)-Hydroxyhexanoyl-CoA <=> 3-Oxohexanoyl-CoA. (S)-Hydroxyhexanoyl-CoA + NAD+ <=> 3-Oxohexanoyl-CoA + NADH + H+ (R04748, EC 1.1.1.35). Catalysed by 3-hydroxyacyl-CoA dehydrogenase / enoyl-CoA hydratase / 3-hydroxybutyryl-CoA epimerase: QWW67_19590.
24. 3-Oxohexanoyl-CoA <=> Butanoyl-CoA + Acetyl-CoA. Acetyl-CoA + Butanoyl-CoA <=> CoA + 3-Oxohexanoyl-CoA (R01177, EC 2.3.1.16, 2.3.1.9). Catalysed by acetyl-CoA C-acetyltransferase: QWW67_19585, QWW67_19855, QWW67_21840, QWW67_23005; acetyl-CoA acyltransferase: QWW67_21385.
25. Butanoyl-CoA => Crotonoyl-CoA. Butanoyl-CoA + FAD <=> FADH2 + Crotonoyl-CoA (R01175, EC 1.3.8.7). Catalysed by acyl-CoA dehydrogenase: QWW67_12990, QWW67_14265, QWW67_24785.
26. Crotonoyl-CoA <=> (S)-3-Hydroxybutanoyl-CoA. (S)-3-Hydroxybutanoyl-CoA <=> Crotonoyl-CoA + H2O (R03026, EC 4.2.1.17). Catalysed by enoyl-CoA hydratase: QWW67_06280; 3-hydroxyacyl-CoA dehydrogenase / enoyl-CoA hydratase / 3-hydroxybutyryl-CoA epimerase: QWW67_19590.
27. (S)-3-Hydroxybutanoyl-CoA <=> Acetoacetyl-CoA. (S)-3-Hydroxybutanoyl-CoA + NAD+ <=> Acetoacetyl-CoA + NADH + H+ (R01975, EC 1.1.1.35). Catalysed by 3-hydroxyacyl-CoA dehydrogenase / enoyl-CoA hydratase / 3-hydroxybutyryl-CoA epimerase: QWW67_19590.
28. Acetoacetyl-CoA <=> Acetyl-CoA. 2 Acetyl-CoA <=> CoA + Acetoacetyl-CoA (R00238, EC 2.3.1.16, 2.3.1.9). Catalysed by acetyl-CoA C-acetyltransferase: QWW67_19585, QWW67_19855, QWW67_21840, QWW67_23005; acetyl-CoA acyltransferase: QWW67_21385.

Further reactions:
* Hexadecanoic acid <=> Palmitoyl-CoA. ATP + Hexadecanoic acid + CoA <=> AMP + Palmitoyl-CoA + Diphosphate (R01280, EC 6.2.1.3). Catalysed by long-chain-fatty-acid---CoA ligase: QWW67_05515, QWW67_25680, QWW67_27655.
* (S)-3-Hydroxybutanoyl-CoA <=> (R)-3-Hydroxybutanoyl-CoA (R03276, EC 5.1.2.3). Catalysed by 3-hydroxyacyl-CoA dehydrogenase / enoyl-CoA hydratase / 3-hydroxybutyryl-CoA epimerase: QWW67_19590.
* Primary alcohol <=> Aldehyde. Primary alcohol + NAD+ <=> Aldehyde + NADH + H+ (R00623, EC 1.1.1.1). Catalysed by acetaldehyde dehydrogenase / alcohol dehydrogenase: adhE (QWW67_03850); alcohol dehydrogenase, propanol-preferring: QWW67_23295.
* Aldehyde <=> Fatty acid. Aldehyde + NAD+ + H2O <=> Fatty acid + NADH + H+ (R00631, EC 1.2.1.3). Catalysed by aldehyde dehydrogenase (NAD+): QWW67_15050.
* Oxidized rubredoxin => Reduced rubredoxin. 2 Reduced rubredoxin + NAD+ + H+ <=> 2 Oxidized rubredoxin + NADH (R02000, EC 1.18.1.3). Catalysed by 3-phenylpropionate/trans-cinnamate dioxygenase ferredoxin reductase component: QWW67_12545, QWW67_15055, QWW67_19535.

Modules complete in this genome:
* beta-Oxidation, acyl-CoA synthesis (M00086)
* beta-Oxidation (M00087)
